Inorganic Ion Transport and Metabolism in Lactiplantibacillus plantarum WCFS1
Subsystem of CA1 (SystemsBioinformatics/pub-data), a genome-scale metabolic model of Lactiplantibacillus plantarum WCFS1. It holds 27 reactions and 25 genes.
The model file names no subsystems; reactions are grouped by the subsystem or pathway that their identifiers have in BiGG, VMH, KEGG or MetaCyc, so a group may be only a fragment of its pathway.

- H+ [cytosol] + 2 Chloride [periplasm] → H+ [periplasm] + 2 Chloride [cytosol]. Chloride transport out via proton antiport (2:1) (periplasm), encoded by lp_0794. MetaNetX (MNX) Equation: MNXR1217
BioCyc: META:RXN0-2501
- 4 H+ + O2 + 4 Cu+ → 2 H2O + 4 Cu2+ in the periplasm. Cuprous Oxidase (Cu+1) (EC 1.16.3), encoded by lp_0355. RHEA: 30083;30084;30085;30086
MetaNetX (MNX) Equation: MNXR24156
BioCyc: META:RXN0-2945
- ATP [cytosol] + H2O [cytosol] + Cu2+ [cytosol] → ADP [cytosol] + Phosphate [cytosol] + H+ [cytosol] + Cu2+ [periplasm]. Copper (Cu+2) ABC transporter (periplasm) (EC 3.6.3.4), encoded by lp_3055. RHEA: 10376;10377;10378;10379
MetaNetX (MNX) Equation: MNXR19990
BioCyc: META:3.6.3.4-RXN;META:TRANS-RXN-178
- 3 H2O + Enterochelin → 3 H+ + 3 2,3-dihydroxybenzoylserine in the cytosol. Enterochelin Esterase (EC 3.1.1), no gene assigned. MetaNetX (MNX) Equation: MNXR82437
- ATP [cytosol] + H2O [cytosol] + Fe2+ [periplasm] → ADP [cytosol] + Phosphate [cytosol] + H+ [cytosol] + Fe2+ [cytosol]. Iron (II) transport via ABC system (periplasm), encoded by lp_1020. MetaNetX (MNX) Equation: MNXR2211
- 4 H+ + O2 + 4 Fe2+ → 2 H2O + 4 Fe3+ in the periplasm. Ferroxidase (EC 1.16.3.1), encoded by lp_0355. BioCyc: META:RXN0-1483
MetaNetX (MNX) Equation: MNXR2250
RHEA: 11148;11149;11150;11151;11436;11437;11438;11439
KEGG Reaction: R00078
- ATP [cytosol] + H2O [cytosol] + Fe3+ [periplasm] → ADP [cytosol] + Phosphate [cytosol] + H+ [cytosol] + Fe3+ [cytosol]. Iron (III) transport via ABC system (periplasm to cytoplasm) (EC 3.6.3.30), encoded by lp_1750. RHEA: 12332;12333;12334;12335
MetaNetX (MNX) Equation: MNXR2227
BioCyc: META:3.6.3.30-RXN
- ATP [cytosol] + H2O [cytosol] + Magnesium [periplasm] → ADP [cytosol] + Phosphate [cytosol] + H+ [cytosol] + Magnesium [cytosol]. Magnesium (Mg+2) ABC transporter (ubtake, periplasm) (EC 3.6.3.2), encoded by lp_0567. RHEA: 10260;10261;10262;10263
MetaNetX (MNX) Equation: MNXR3513
BioCyc: META:3.6.3.2-RXN;META:TRANS-RXN-250
- H+ [periplasm] + Sodium [cytosol] → H+ [cytosol] + Sodium [periplasm]. Sodium transport out via proton antiport (cytoplasm to periplasm), encoded by lp_0455 or lp_3565. MetaNetX (MNX) Equation: MNXR3783
BioCyc: META:TRANS-RXN-101
- Ammonium [periplasm] ⇌ Ammonium [cytosol]. Ammonia reversible transport (periplasm), encoded by lp_0349 (can also be spontaneous). MetaNetX (MNX) Equation: MNXR82602
- O2 [periplasm] ⇌ O2 [cytosol]. O2 transport via diffusion (periplasm), spontaneous (no gene). MetaNetX (MNX) Equation: MNXR3931
BioCyc: META:TRANS-RXN0-474
- ATP [cytosol] + H2O [cytosol] + Phosphate [periplasm] → ADP [cytosol] + 2 Phosphate [cytosol] + H+ [cytosol]. Phosphate transport via ABC system (uptake, periplasm) (EC 3.6.3.27), encoded by lp_0750. RHEA: 24440;24441;24442;24443
MetaNetX (MNX) Equation: MNXR4293
BioCyc: META:ABC-27-RXN
- ATP [cytosol] + H2O [cytosol] + Thiosulfate [periplasm] → ADP [cytosol] + Phosphate [cytosol] + H+ [cytosol] + Thiosulfate [cytosol]. Thiosulfate transport via ABC system (periplasm) (EC 3.6.3.25), encoded by lp_1335 or lp_1750 or lp_2774. RHEA: 29871;29872;29873;29874
MetaNetX (MNX) Equation: MNXR5156
BioCyc: META:ABC-7-RXN
- H+ [periplasm] + Cadmium [cytosol] → H+ [cytosol] + Cadmium [periplasm]. Cadmium (Cd+2) transport out via proton antiport (periplasm), encoded by lp_3288. MetaNetX (MNX) Equation: MNXR68486
BioCyc: META:TRANS-RXN0-244
- Cadmium [periplasm] → Cadmium [cytosol]. Cadmium (+2) transport in via permease (no H+), no gene assigned. MetaNetX (MNX) Equation: MNXR68487
BioCyc: META:RXN0-10
- ATP [cytosol] + H2O [cytosol] + Co2+ [cytosol] → ADP [cytosol] + Phosphate [cytosol] + H+ [cytosol] + Co2+ [periplasm]. Cobalt (Co+2) ABC transporter (periplasm), encoded by lp_3435. RHEA: 32779;32780;32781;32782
MetaNetX (MNX) Equation: MNXR82019
- ATP [cytosol] + H2O [cytosol] + Co2+ [periplasm] → ADP [cytosol] + Phosphate [cytosol] + H+ [cytosol] + Co2+ [cytosol]. Cobalt II transport via ABC system periplasm I, encoded by lp_0215. RHEA: 32779;32780;32781;32782
MetaNetX (MNX) Equation: MNXR82019
- H+ [periplasm] + Co2+ [cytosol] → H+ [cytosol] + Co2+ [periplasm]. Cobalt (Co+2) transport out via proton antiport (periplasm), encoded by lp_3288. MetaNetX (MNX) Equation: MNXR82020
- H+ [periplasm] + Potassium [periplasm] → H+ [cytosol] + Potassium [cytosol]. Potassium transport in via proton symport (periplasm), encoded by lp_3279. MetaNetX (MNX) Equation: MNXR3188
BioCyc: META:TRANS-RXN-3;META:TRANS-RXN-42
- H+ [periplasm] + Potassium [cytosol] → H+ [cytosol] + Potassium [periplasm]. Potassium transport out via proton antiport (periplasm), encoded by lp_0455. MetaNetX (MNX) Equation: MNXR3188
BioCyc: META:TRANS-RXN-3;META:TRANS-RXN-42
- H+ [periplasm] + Mn2+ [cytosol] → H+ [cytosol] + Mn2+ [periplasm]. Manganese (Mn+2) transport out via proton antiport (periplasm), encoded by lp_3288. MetaNetX (MNX) Equation: MNXR69476
BioCyc: META:TRANS-RXN-241
- ATP [cytosol] + H2O [cytosol] + Mn2+ [periplasm] → ADP [cytosol] + Phosphate [cytosol] + H+ [cytosol] + Mn2+ [cytosol]. Manganese Mn2 transport via ABC system periplasm (EC 3.6.3.35), encoded by lp_0464 or lp_3302. RHEA: 17365;17366;17367;17368
MetaNetX (MNX) Equation: MNXR19986
BioCyc: META:3.6.3.35-RXN
- H+ [periplasm] + Nickel [cytosol] → H+ [cytosol] + Nickel [periplasm]. Nickle (Ni+2) transport out via proton antiport (periplasm), encoded by lp_3288. MetaNetX (MNX) Equation: MNXR69538
- ATP [cytosol] + H2O [cytosol] + Nickel [periplasm] → ADP [cytosol] + Phosphate [cytosol] + H+ [cytosol] + Nickel [cytosol]. Nickel transport via ABC system (uptake, periplasm) (EC 3.6.3.24), encoded by lp_0215 or (lp_0100 and lp_0102). RHEA: 15557;15558;15559;15560
MetaNetX (MNX) Equation: MNXR19978
BioCyc: META:3.6.3.24-RXN;META:ABC-20-RXN
- ATP [cytosol] + H2O [cytosol] + Zinc [cytosol] → ADP [cytosol] + Phosphate [cytosol] + H+ [cytosol] + Zinc [periplasm]. Zinc (Zn+2) ABC transporter, efflux (periplasm) (EC 3.6.3.5), encoded by lp_3327. RHEA: 20621;20622;20623;20624;29795;29796;29797;29798
MetaNetX (MNX) Equation: MNXR5385
BioCyc: META:ABC-63-RXN;META:RXN0-5205
- ATP [cytosol] + H2O [cytosol] + Zinc [periplasm] → ADP [cytosol] + Phosphate [cytosol] + H+ [cytosol] + Zinc [cytosol]. Zinc (Zn+2) transport via ABC system (periplasm) (EC 3.6.3.5), encoded by lp_0464 or lp_0723 or lp_1945 or lp_2912 or (lp_0463 and lp_0464). RHEA: 20621;20622;20623;20624;29795;29796;29797;29798
MetaNetX (MNX) Equation: MNXR5385
BioCyc: META:ABC-63-RXN;META:RXN0-5205
- H+ [periplasm] + Zinc [cytosol] → H+ [cytosol] + Zinc [periplasm]. Zinc (Zn+2) transport out via proton antiport (periplasm), encoded by lp_3288. MetaNetX (MNX) Equation: MNXR5386
BioCyc: META:TRANS-RXN0-200

Genes: lp_3288, lp_0794, lp_3435, lp_0215, lp_0355, lp_3055, lp_1020, lp_1750, lp_3279, lp_0455, lp_0567, lp_0464, lp_3302, lp_3565, lp_0349, lp_0100, lp_0102, lp_0750, lp_1335, lp_2774, lp_3327, lp_0723, lp_1945, lp_2912, lp_0463